Methylglyoxal Metabolism in Fusobacterium periodonticum 2 1 31
Subsystem of EMBL GEMs Fusobacterium periodonticum 2 1 31, a genome-scale metabolic model of Fusobacterium periodonticum 2 1 31. It holds 3 reactions and 2 genes.
The model file names no subsystems; reactions are grouped by the subsystem or pathway that their identifiers have in BiGG, VMH, KEGG or MetaCyc, so a group may be only a fragment of its pathway.

reaction | equation | compartment | EC | gene rule | PMID
Methylglyoxal synthase | Dihydroxyacetone phosphate → Methylglyoxal + Phosphate | cytosol | 4.2.3.3 | none (spontaneous) | -
Lactoylglutathione lyase | Reduced glutathione + Methylglyoxal → (R)-S-Lactoylglutathione | cytosol | 4.4.1.5 | AC1U1T_RS06680 [WP_005966617_1] | -
Hydroxyacylglutathione hydrolase | H2O + (R)-S-Lactoylglutathione → Reduced glutathione + H+ + D-Lactate | cytosol | 3.1.2.6 | WP_005969210.1 | -